One subsystem of SRR9275336.asm1 (Gibbons-Lab/2021_microbiome_course_data), a genome-scale metabolic model of an organism or community that the file does not name: 14 reactions and 12 genes.
The model file names no subsystems; reactions are grouped by the subsystem or pathway that their identifiers have in BiGG, VMH, KEGG or MetaCyc, so a group may be only a fragment of its pathway.

- Sedoheptulose 1,7-bisphosphate <-> Dihydroxyacetone phosphate + D-Erythrose 4-phosphate in the cytosol. Sedoheptulose 1,7-bisphosphate D-glyceraldehyde-3-phosphate-lyase (EC 4.1.2.13), encoded by k141_49_113.
- Glyceraldehyde 3-phosphate + Sedoheptulose 7-phosphate <-> D-Erythrose 4-phosphate + D-Fructose 6-phosphate in the cytosol. Transaldolase (EC 2.2.1.2), encoded by k141_86_7.
- D-Erythrose 4-phosphate + D-Xylulose 5-phosphate <-> D-Fructose 6-phosphate + Glyceraldehyde 3-phosphate in the cytosol. Transketolase (EC 2.2.1.1), encoded by k141_86_6.
- Alpha-D-Ribose 5-phosphate + D-Xylulose 5-phosphate <-> Glyceraldehyde 3-phosphate + Sedoheptulose 7-phosphate in the cytosol. Transketolase (EC 2.2.1.1), encoded by k141_86_6.
- D-Glucose 6-phosphate + Nicotinamide adenine dinucleotide phosphate <-> 6-phospho-D-glucono-1,5-lactone + H+ + Nicotinamide adenine dinucleotide phosphate - reduced in the cytosol. Glucose 6-phosphate dehydrogenase (EC 1.1.1.363, 1.1.1.49), encoded by k141_49_20.
- 6-phospho-D-glucono-1,5-lactone + H2O -> 6-Phospho-D-gluconate + H+ in the cytosol. 6-phosphogluconolactonase (EC 3.1.1.31), encoded by k141_49_20 or k141_49_22 or k141_52_154.
- 6-Phospho-D-gluconate -> 2-Dehydro-3-deoxy-D-gluconate 6-phosphate + H2O in the cytosol. 6-phosphogluconate dehydratase (EC 4.2.1.12), encoded by k141_95_156.
- 2-Dehydro-3-deoxy-D-gluconate 6-phosphate -> Glyceraldehyde 3-phosphate + Pyruvate in the cytosol. 2-dehydro-3-deoxy-phosphogluconate aldolase (EC 4.1.2.14, 4.1.2.55), no gene assigned.
- 6-Phospho-D-gluconate + Nicotinamide adenine dinucleotide phosphate -> CO2 + Nicotinamide adenine dinucleotide phosphate - reduced + D-Ribulose 5-phosphate in the cytosol. Phosphogluconate dehydrogenase (EC 1.1.1.351, 1.1.1.44), encoded by k141_49_23.
- D-Ribulose 5-phosphate <-> D-Xylulose 5-phosphate in the cytosol. Ribulose 5-phosphate 3-epimerase (EC 5.1.3.1), encoded by k141_60_89.
- Phosphate + D-Xylulose 5-phosphate -> Acetyl phosphate + Glyceraldehyde 3-phosphate + H2O in the cytosol. Phosphoketolase (xylulose-5-phosphate utilizing), encoded by k141_74_4.
- Alpha-D-Ribose 5-phosphate <-> D-Ribulose 5-phosphate in the cytosol. Ribose-5-phosphate isomerase (EC 5.3.1.6), encoded by k141_34_6.
- D-Glucose 6-phosphate <-> Beta D glucose 6 phosphate in the cytosol. Glucose 6 phosphate isomerase (EC 5.1.3.15, 5.3.1.9), encoded by k141_77_21.
- Beta D glucose 6 phosphate + Nicotinamide adenine dinucleotide phosphate -> 6-phospho-D-glucono-1,5-lactone + H+ + Nicotinamide adenine dinucleotide phosphate - reduced in the cytosol. Beta-D-Glucose-6-phosphate NADP+ 1-oxoreductase (EC 1.1.1.363, 1.1.1.49), encoded by k141_49_20.

Genes: k141_95_156, k141_49_113, k141_49_20, k141_77_21, k141_49_23, k141_49_22, k141_52_154, k141_74_4, k141_60_89, k141_34_6, k141_86_7, k141_86_6

Subsystem: Pentose phosphate pathway